One subsystem of 220684.0 (lanl/friendlyNets), a genome-scale metabolic model of Neobacillus drentensis: 11 reactions and 9 genes.
The model file names no subsystems; reactions are grouped by the subsystem or pathway that their identifiers have in BiGG, VMH, KEGG or MetaCyc, so a group may be only a fragment of its pathway.

1. ATP:thiamine diphosphotransferase, EC 2.7.6.2
   Thiamin + ATP → AMP + TPP + H+  (cytosol)
   Genes: ULT58544.1

2. Thiamin hydrolase, EC 3.5.99.2
   H2O + Thiamin → 4-Methyl-5--2-hydroxyethyl-thiazole + H+ + Toxopyrimidine  (cytosol)
   Genes: ULT59202.1

3. ATP:4-amino-5-hydroxymethyl-2-methylpyrimidine 5-phosphotransferase, EC 2.7.1.49
   Toxopyrimidine + ATP → 4-Amino-5-phosphomethyl-2-methylpyrimidine + ADP + H+  (cytosol)
   Genes: ULT59199.1 or ULT59199.1

4. ATP:4-amino-2-methyl-5-phosphomethylpyrimidine phosphotransferase, EC 2.7.4.7
   ATP + H+ + 4-Amino-5-phosphomethyl-2-methylpyrimidine → ADP + 4-Amino-2-methyl-5-diphosphomethylpyrimidine  (cytosol)
   Genes: ULT59199.1

5. 2-methyl-4-amino-5-hydroxymethylpyrimidine-diphosphate:4-methyl-5-(2-phosphoethyl)-thiazole 2-methyl-4-aminopyridine-5-methenyltransferase, EC 2.5.1.3
   4-Methyl-5--2-phosphoethyl-thiazole + 4-Amino-2-methyl-5-diphosphomethylpyrimidine → Thiamine phosphate + PPi  (cytosol)
   Genes: ULT59200.1

6. thiamine-phosphate diphosphorylase, EC 2.5.1.3
   2 H+ + 4-Amino-2-methyl-5-diphosphomethylpyrimidine + 2-(2-Carboxy-4-methylthiazol-5-yl)ethyl phosphate → CO2 + PPi + Thiamine phosphate  (cytosol)
   Genes: ULT59200.1

7. thiC (gene name), EC 4.1.99.17
   S-Adenosyl-L-methionine + AIR ⇌ CO + Formate + L-Methionine + H+ + 4-Amino-5-phosphomethyl-2-methylpyrimidine + 5'-Deoxyadenosine  (cytosol)
   Genes: ULT59259.1

8. ATP:4-methyl-5-(2-hydroxyethyl)-thiazole 2-phosphotransferase, EC 2.7.1.50
   ATP + 4-Methyl-5--2-hydroxyethyl-thiazole → ADP + H+ + 4-Methyl-5--2-phosphoethyl-thiazole  (cytosol)
   Genes: ULT59198.1

9. 1-Deoxy-D-xylulose-5-phosphate pyruvate-lyase (carboxylating), EC 2.2.1.7
   Pyruvate + H+ + Glyceraldehyde3-phosphate → CO2 + 1-deoxy-D-xylulose5-phosphate  (cytosol)
   Genes: ULT55598.1

10. glycine oxidase, EC 1.4.3.19
   O2 + Glycine → Iminoglycine + H2O2  (cytosol)
   Genes: ULT58914.1

11. 2-(2-carboxy-4-methylthiazol-5-yl)ethyl phosphate isomerase, EC 5.3.99.10
   (2R,5Z)-4-methyl-5-[2-(phosphonatooxy)ethylidene]-2,5-dihydro-1,3-thiazole-2-carboxylate → 2-(2-Carboxy-4-methylthiazol-5-yl)ethyl phosphate  (cytosol)
   Genes: ULT59777.1

Genes: ULT59200.1, ULT59199.1, ULT58544.1, ULT59202.1, ULT55598.1, ULT59198.1, ULT58914.1, ULT59777.1, ULT59259.1

Subsystem: Thiamine metabolism